Histidine metabolism in Acholeplasma brassicae
Subsystem of KBase model GCF_000967915.1, a genome-scale metabolic model of Acholeplasma brassicae. It holds 5 reactions and 1 gene.
The model file names no subsystems; reactions are grouped by the subsystem or pathway that their identifiers have in BiGG, VMH, KEGG or MetaCyc, so a group may be only a fragment of its pathway.

1. Imidazole acetaldehyde:NAD+ oxidoreductase, EC 1.2.1.3
   H2O + NAD + Imidazole acetaldehyde -> NADH + 2 H+ + 4-Imidazoleacetate  (cytosol)
   Genes: BN853_RS06165
   KEGG R04065

2. 4,5-Dihydro-4-oxo-5-imidazolepropanoate hydro-lyase, EC 4.2.1.49
   H+ + 4-Imidazolone-5-propanoate -> H2O + Urocanate  (cytosol)
   KEGG R02914

3. L-histidine ammonia-lyase (urocanate-forming), EC 4.3.1.3
   NH3 + Urocanate -> L-Histidine  (cytosol)
   KEGG R01168

4. N-carbamyl-L-glutamate amidohydrolase, EC 3.5.1.87
   CO2 + NH3 + L-Glutamate -> H2O + 2 H+ + N-Carbamyl-L-glutamate  (cytosol)
   KEGG R00254

5. rxn03329
   H+ + N-Carbamyl-L-glutamate -> H2O + Hydantoin-propionate  (cytosol)
   KEGG R04875